One subsystem of KBase model GCF_000189775.2, a genome-scale metabolic model of Thermoanaerobacterium xylanolyticum LX-11: 13 reactions and 6 genes.
The model file names no subsystems; reactions are grouped by the subsystem or pathway that their identifiers have in BiGG, VMH, KEGG or MetaCyc, so a group may be only a fragment of its pathway.

- L-Glutamine + Chorismate <=> L-Glutamate + ADC in the cytosol. chorismate:L-glutamine aminotransferase (EC 2.6.1.85), encoded by THEXY_RS07520. KEGG R01716.
- ATP + L-Glutamate + Dihydropteroate => ADP + Phosphate + H+ + Dihydrofolate in the cytosol. 7,8-dihydropteroate:L-glutamate ligase (ADP-forming) (EC 6.3.2.12, 6.3.2.17), encoded by THEXY_RS08570. KEGG R02237.
- ATP + L-Glutamate + Tetrahydrofolate => ADP + Phosphate + H+ + THF-L-glutamate in the cytosol. Tetrahydrofolate:L-glutamate gamma-ligase (ADP-forming) (EC 6.3.2.17), encoded by THEXY_RS08570. KEGG R00942.
- ADC => Pyruvate + H+ + ABEE in the cytosol. 4-amino-4-deoxychorismate pyruvate-lyase (EC 4.1.3.38), no gene assigned. KEGG R05553.
- ABEE + 2-Amino-4-hydroxy-6-hydroxymethyl-7-8-dihydropteridinediphosphate => PPi + H+ + Dihydropteroate in the cytosol. 2-amino-4-hydroxy-6-hydroxymethyl-7,8-dihydropteridine-diphosphate:4-aminobenzoate 2-amino-4-hydroxydihydropteridine-6-methenyltransferase (EC 2.5.1.15), encoded by THEXY_RS01470 and THEXY_RS01395. KEGG R03067.
- ABEE + 6-hydroxymethyl dihydropterin <=> H2O + Dihydropteroate in the cytosol. 2-amino-4-hydroxy-6-hydroxymethyl-7,8-dihydropteridine:4-aminobenzoate 2-amino-4-hydroxydihydropteridine-6-methenyltransferase (EC 2.5.1.15), encoded by THEXY_RS01470 and THEXY_RS01395. KEGG R03066.
- H2O + GTP => Formamidopyrimidine nucleoside triphosphate in the cytosol. GTP 8,9-hydrolase (EC 3.5.4.16), encoded by THEXY_RS01465. KEGG R00428.
- H2O + Formamidopyrimidine nucleoside triphosphate <=> Formate + H+ + 2,5-Diaminopyrimidine nucleoside triphosphate in the cytosol. formamidopyrimidine nucleoside triphosphate amidohydrolase (EC 3.5.4.16), encoded by THEXY_RS01465. KEGG R05046.
- 2,5-Diaminopyrimidine nucleoside triphosphate <=> 2,5-Diamino-6-(5'-triphosphoryl-3',4'-trihydroxy-2'-oxopentyl)- amino-4-oxopyrimidine in the cytosol. 2,5-Diaminopyrimidine nucleoside triphosphate mutase (EC 3.5.4.16), encoded by THEXY_RS01465. KEGG R05048.
- 2,5-Diamino-6-(5'-triphosphoryl-3',4'-trihydroxy-2'-oxopentyl)- amino-4-oxopyrimidine => H2O + 7,8-Dihydroneopterin 3'-triphosphate in the cytosol. 2-Amino-4-hydroxy-6-(erythro-1,2,3-trihydroxypropyl) dihydropteridine triphosphate hydrolase (EC 3.5.4.16), encoded by THEXY_RS01465. KEGG R04639.
- 3 H2O + 7,8-Dihydroneopterin 3'-triphosphate => 3 Phosphate + 3 H+ + Dihydroneopterin in the cytosol. 2-Amino-4-hydroxy-6-(erythro-1,2,3-trihydroxypropyl) dihydropteridine triphosphate phosphohydrolase (alkaline optimum) (EC 3.1.3.1), no gene assigned. KEGG R04620.
- Dihydroneopterin => Glycolaldehyde + 6-hydroxymethyl dihydropterin in the cytosol. 2-amino-4-hydroxy-6-(D-erythro-1,2,3-trihydroxypropyl)-7,8-dihydropteridine glycolaldehyde-lyase (EC 4.1.2.25), no gene assigned. KEGG R03504.
- ATP + 6-hydroxymethyl dihydropterin <=> AMP + H+ + 2-Amino-4-hydroxy-6-hydroxymethyl-7-8-dihydropteridinediphosphate in the cytosol. ATP:2-amino-4-hydroxy-6-hydroxymethyl-7,8-dihydropteridine 6'-pyrophosphotransferase (EC 2.7.6.3), encoded by THEXY_RS01475. KEGG R03503.

Genes: THEXY_RS01470, THEXY_RS01395, THEXY_RS01465, THEXY_RS01475, THEXY_RS07520, THEXY_RS08570

Subsystem: Folate biosynthesis